TRANSPORT, ENDOPLASMIC RETICULAR in an organism or community that the file does not name
Subsystem of reduced_model_ZeLa_P2_Bio146 (LewisLabUCSD/iCHO3K), a genome-scale metabolic model of an organism or community that the file does not name. It holds 86 reactions and 32 genes.

reaction | equation | compartment | EC | gene rule | PMID
5ADTSTSTERONEtr: 5 alpha dihydrotesterone intracellular transport | 17beta-hydroxy-5alpha-androstan-3-one [endoplasmic reticulum] ⇌ 17beta-hydroxy-5alpha-androstan-3-one [cytosol] | several | - | - | -
ACCOAtr: acetyl-coa transport | acetyl-coa [cytosol] ⇌ acetyl-coa [endoplasmic reticulum] | several | - | Slc33a1 | -
AHCYStr: S-Adenosyl-L-homocysteine intracellular diffusion | s-adenosyl-l-homocysteine [cytosol] ⇌ s-adenosyl-l-homocysteine [endoplasmic reticulum] | several | - | - | -
AMETr: S-Adenosyl-L-methionine intracellular diffusion | s-adenosyl-l-methionine [cytosol] ⇌ s-adenosyl-l-methionine [endoplasmic reticulum] | several | - | - | -
ARACHCOAtr: fatty acyl-CoA transport via diffusion | arachidyl coenzyme a [cytosol] ⇌ arachidyl coenzyme a [endoplasmic reticulum] | several | - | Slc27a1 or Slc27a4 or Cd36 | -
ARACHDCOAtr: fatty acyl-CoA transport via diffusion | c20:4-coa [cytosol] ⇌ c20:4-coa [endoplasmic reticulum] | several | - | Slc27a1 or Slc27a4 or Cd36 | -
ATP2ter: AMP/ATP transporter, endoplasmic reticulum | atp c10h12n5o13p3 [cytosol] + amp c10h12n5o7p [endoplasmic reticulum] ⇌ amp c10h12n5o7p [cytosol] + atp c10h12n5o13p3 [endoplasmic reticulum] | several | - | - | -
BILIRUBtr: lipid, flip-flop intracellular transport | bilirubin cytosol [cytosol] ⇌ bilirubin cytosol [endoplasmic reticulum] | several | - | - | -
CBPter: carbamoyl phosphate transport, endoplasmic reticulum | diphosphate [cytosol] + phosphate [cytosol] + carbamoyl phosphate [cytosol] ⇌ carbamoyl phosphate [endoplasmic reticulum] + phosphate [endoplasmic reticulum] + diphosphate [endoplasmic reticulum] | several | - | - | -
CERT2rt: ceramide transport protein | d-glucosyl-n-acylsphingosine [cytosol] ⇌ d-glucosyl-n-acylsphingosine [endoplasmic reticulum] | several | - | Cert1 | -
CHOLtr: choline intracellular transport | choline c5h14no [endoplasmic reticulum] ⇌ choline c5h14no [cytosol] | several | - | - | -
CHSTEROLtrc: transport of cholesterol into the cytosol | chsterol c [endoplasmic reticulum] ⇌ chsterol c [cytosol] | several | - | Stard3 | -
CO2ter: CO2 endoplasmic reticular transport via diffusion | co2 [cytosol] ⇌ co2 [endoplasmic reticulum] | several | - | - | -
DAG_HSter: diacylglycerol ER export | Diacylglycerol [endoplasmic reticulum] → Diacylglycerol [cytosol] | several | - | - | -
DHEAtr: Dehydroepiandrosterone transport | dehydroepiandrosterone [endoplasmic reticulum] ⇌ dehydroepiandrosterone [cytosol] | several | - | - | -
EDRxns035 | (5z,9e,14z)-(8xi,11r,12s)-11,12-epoxy-8-hydroxyicosa-5,9,14-trienoate [endoplasmic reticulum] ⇌ (5z,9e,14z)-(8xi,11r,12s)-11,12-epoxy-8-hydroxyicosa-5,9,14-trienoate [extracellular space] | several | - | Slc27a1 | -
ESTRADIOLtr: estradiol intracellular transport | estradiol c [endoplasmic reticulum] ⇌ estradiol c [cytosol] | several | - | - | -
FADH2tru: FADH2 transporter, endoplasmic reticulum | FADH2 [cytosol] → FADH2 [endoplasmic reticulum] | several | - | - | -
FADtru: FAD transporter, endoplasmic reticulum | FAD [endoplasmic reticulum] → FAD [cytosol] | several | - | - | -
FORtr: FOR transporter, endoplasmic reticulum | formate [cytosol] ⇌ formate [endoplasmic reticulum] | several | - | - | -
FRDPtcr: transport of Farnesyl diphosphate into the endoplasmic reticulum | farnesyl diphosphate [cytosol] ⇌ farnesyl diphosphate [endoplasmic reticulum] | several | - | - | -
G6Pt6er: glucose 6-phosphate, inorganic phosphate antiport, endoplasmic reticular transport | phosphate [endoplasmic reticulum] + d-glucose 6-phosphate [cytosol] ⇌ phosphate [cytosol] + d-glucose 6-phosphate [endoplasmic reticulum] | several | - | Slc37a1 or Slc37a4 or Slc37a2 | -
G6Pter: glucose 6-phosphate endoplasmic reticular transport via diffusion | d-glucose 6-phosphate [cytosol] ⇌ d-glucose 6-phosphate [endoplasmic reticulum] | several | - | Slc37a3 or Slc37a4 | -
GDPtr: GDP cytosol - ER transport | gdp c10h12n5o11p2 [cytosol] ⇌ GDP [endoplasmic reticulum] | several | - | - | -
GLCter: glucose transport, endoplasmic reticulum | d-glucose [cytosol] ⇌ d-glucose [endoplasmic reticulum] | several | - | - | -
GLCURter: glucuronate transport, endoplasmic reticulum | d-glucuronate [cytosol] → d-glucuronate [endoplasmic reticulum] | several | - | - | -
GLUtr: intracellular transport | l-glutamate(1-) [cytosol] ⇌ l-glutamate(1-) [endoplasmic reticulum] | several | - | - | -
GTHRDtr: glutathione transport via diffusion | reduced glutathione [cytosol] ⇌ reduced glutathione [endoplasmic reticulum] | several | - | - | -
GULNter: L-gulonate endoplasmic reticular export | l-gulonate [endoplasmic reticulum] → l-gulonate [cytosol] | several | - | - | -
HMR_1392: Prostaglandin-Endoperoxide Synthase | 2 H+ [cytosol] + prostaglandin g1 [cytosol] ⇌ h2o [endoplasmic reticulum] + prostaglandin h1 [cytosol] | several | - | Ptgs2 or Ptgs1 | -
HMR_2859: Carnitine O-Acetyltransferase | CoA + octadecatrienoylcarnitine ⇌ l-carnitine + (9Z,12Z,15Z-Octadecatrienoyl) coenzyme A | endoplasmic reticulum | - | Crat | -
HMR_2857: HMR 2857 | l-carnitine [cytosol] + octadecatrienoylcarnitine [endoplasmic reticulum] ⇌ l-carnitine [endoplasmic reticulum] + octadecatrienoylcarnitine [cytosol] | several | - | LOC100755796 | -
HMR_2861: HMR 2861 | l-carnitine [endoplasmic reticulum] + stearidonyl carnitine [cytosol] ⇌ l-carnitine [cytosol] + 6z,9z,12z,15z-octadecatetraenoylcarnitine [endoplasmic reticulum] | several | - | LOC100755796 | -
HMR_2878 | l-carnitine [endoplasmic reticulum] + 12z,15z,18z,21z-tetracosatetraenoylcarnitine [cytosol] ⇌ l-carnitine [cytosol] + 12z,15z,18z,21z-tetracosatetraenoylcarnitine [endoplasmic reticulum] | several | - | LOC100755796 | -
HMR_2879: Carnitine O-Acetyltransferase | all-cis-12,15,18,21-tetracosatetraenoyl-coa + l-carnitine ⇌ CoA + 12z,15z,18z,21z-tetracosatetraenoylcarnitine | endoplasmic reticulum | - | Crat | -
HMR_2888: HMR 2888 | l-carnitine [cytosol] + O-dihomo-gamma-linolenyl-L-carnitine [endoplasmic reticulum] ⇌ l-carnitine [endoplasmic reticulum] + O-dihomo-gamma-linolenyl-L-carnitine [cytosol] | several | - | LOC100755796 | -
HMR_2862: Carnitine O-Acetyltransferase | stearidonyl coenzyme a + l-carnitine ⇌ CoA + 6z,9z,12z,15z-octadecatetraenoylcarnitine | endoplasmic reticulum | - | Crat | -
HMR_2890: Carnitine O-Acetyltransferase | CoA + O-dihomo-gamma-linolenyl-L-carnitine ⇌ dihomo-gamma-linolenyl coenzyme a + l-carnitine | endoplasmic reticulum | - | Crat | -
HMR_2900 | l-carnitine [cytosol] + 11z,14z-eicosadienoylcarnitine [endoplasmic reticulum] ⇌ l-carnitine [endoplasmic reticulum] + 11z,14z-eicosadienoylcarnitine [cytosol] | several | - | LOC100755796 | -
HMR_2901: Carnitine O-Acetyltransferase | (11z,14z)-icosadienoyl coenzyme a + l-carnitine ⇌ CoA + 11z,14z-eicosadienoylcarnitine | endoplasmic reticulum | - | Crat | -
HMR_2904 | l-carnitine [endoplasmic reticulum] + 10z,13z,16z-docosatrienoylcarnitine [cytosol] ⇌ l-carnitine [cytosol] + 10z,13z,16z-docosatrienoylcarnitine [endoplasmic reticulum] | several | - | LOC100755796 | -
HMR_2905: Carnitine O-Acetyltransferase | 10z,13z,16z-docosatrienoyl coenzyme a + l-carnitine ⇌ CoA + 10z,13z,16z-docosatrienoylcarnitine | endoplasmic reticulum | - | Crat | -
HMR_2916 | l-carnitine [cytosol] + hexacosanoylcarnitine [endoplasmic reticulum] ⇌ l-carnitine [endoplasmic reticulum] + hexacosanoyl carnitine [cytosol] | several | - | LOC100755796 | -
HMR_2917: Carnitine O-Acetyltransferase | CoA + hexacosanoylcarnitine ⇌ hexacosanoyl coa n c260coa c47h82n7o17p3s + l-carnitine | endoplasmic reticulum | - | Crat | -
HMR_2928 | l-carnitine [endoplasmic reticulum] + tetracosapentaenoyl carnitine 6 [cytosol] ⇌ l-carnitine [cytosol] + 6z,9z,12z,15z,18z-tetracosapentaenoylcarnitine [endoplasmic reticulum] | several | - | LOC100755796 | -
HMR_2930: Carnitine O-Palmitoyltransferase | l-carnitine + tetracosahexaenoyl coenzyme a ⇌ CoA + 6z,9z,12z,15z,18z,21z-tetracosahexaenoylcarnitine | cytosol | - | Cpt1a or Cpt1c or Cpt1b | -
HMR_2931 | l-carnitine [endoplasmic reticulum] + 6z,9z,12z,15z,18z,21z-tetracosahexaenoylcarnitine [cytosol] ⇌ l-carnitine [cytosol] + 6z,9z,12z,15z,18z,21z-tetracosahexaenoylcarnitine [endoplasmic reticulum] | several | - | LOC100755796 | -
HMR_2932: Carnitine O-Acetyltransferase | tetracosahexaenoyl coenzyme a + l-carnitine ⇌ CoA + 6z,9z,12z,15z,18z,21z-tetracosahexaenoylcarnitine | endoplasmic reticulum | - | Crat | -
r0995: carnitine/acyl carnitine translocase, ER | l-carnitine [cytosol] + o acetylcarnitine c9h17no4 [endoplasmic reticulum] ⇌ o acetylcarnitine c9h17no4 [cytosol] + l-carnitine [endoplasmic reticulum] | several | - | Slc25a20 | -
HMR_2929: Carnitine O-Acetyltransferase | tetracosapentaenoyl coenzyme a, n-6 + l-carnitine ⇌ CoA + 6z,9z,12z,15z,18z-tetracosapentaenoylcarnitine | endoplasmic reticulum | - | Crat | -
r1002: carnitine/acyl carnitine translocase, ER | l-carnitine [cytosol] + linoleyl carnitine [endoplasmic reticulum] ⇌ l-carnitine [endoplasmic reticulum] + linoleyl carnitine [cytosol] | several | - | - | -
r1004: carnitine/acyl carnitine translocase, ER | l-carnitine [cytosol] + Malonylcarnitine [endoplasmic reticulum] ⇌ l-carnitine [endoplasmic reticulum] + Malonylcarnitine [cytosol] | several | - | - | -
r2508: Utilized transport | hexadecanoate (n-c16:0) [cytosol] + l-carnitine [endoplasmic reticulum] ⇌ l-carnitine [cytosol] + hexadecanoate (n-c16:0) [endoplasmic reticulum] | several | - | - | -
r2514: Utilized transport | hexadecenoate (n-c16:1) [cytosol] + l-carnitine [endoplasmic reticulum] ⇌ l-carnitine [cytosol] + hexadecenoate (n-c16:1) [endoplasmic reticulum] | several | - | - | -
HMR_7198: Transport of Protein-linked serine residue (glycosaminoglycan attachment site), Endoplasmic Reticulum | protein-linked serine residue (glycosaminoglycan attachment site) [lysosome] ⇌ protein-linked serine residue (glycosaminoglycan attachment site) [endoplasmic reticulum] | several | - | - | -
LEUKTRA4tr: leukotriene intracellular transport | leukotriene a4 cytosol [cytosol] ⇌ leukotriene a4 cytosol [endoplasmic reticulum] | several | - | - | -
LEUKTRD4tr: leukotriene intracellular transport | leukotriene d4 er [cytosol] ⇌ leukotriene d4 er [endoplasmic reticulum] | several | - | - | -
NH4tr: Ammonia Er Transport, Diffusion | ammonium [endoplasmic reticulum] ⇌ ammonium [cytosol] | several | - | - | -
O2ter: O2 transport, endoplasmic reticulum | o2 [cytosol] ⇌ o2 [endoplasmic reticulum] | several | - | - | -
OCTD11ECOAtr: fatty acyl-CoA transport via diffusion | cis-vaccenoyl CoA [endoplasmic reticulum] ⇌ cis-vaccenoyl CoA [cytosol] | several | - | - | -
PEHSFABPe: Transport of Lysophosphatidylethanolamine | 2 phosphatidylethanolamine [cytosol] ⇌ 2 phosphatidylethanolamine [endoplasmic reticulum] | several | - | Fabp1 | -
RETNtr2: retinoic acid transport in ER (13-cis) | 13-cis-retinoate [cytosol] → 13-cis-retinoate [endoplasmic reticulum] | several | - | - | -
SPHS1Ptr: sphingosine-1-phosphate transport | sphingosine 1-phosphate [cytosol] ⇌ sphingosine 1-phosphate [endoplasmic reticulum] | several | - | Spns1 or Spns2 or Spns3 | -
SameRxns129 | acetate [endoplasmic reticulum] ⇌ acetate [extracellular space] | several | - | - | -
SameRxns166 | all-trans-retinol [extracellular space] → all-trans-retinol [endoplasmic reticulum] | several | - | - | -
TETTH3COAtr: fatty acyl-CoA transport via diffusion | tetracosahexaenoyl coenzyme a [endoplasmic reticulum] ⇌ tetracosahexaenoyl coenzyme a [cytosol] | several | - | - | -
TTCTECOAtr: fatty acyl-CoA transport via diffusion | tetracosatetraenoyl coenzyme a [endoplasmic reticulum] ⇌ tetracosatetraenoyl coenzyme a [cytosol] | several | - | Slc27a1 or Slc27a6 or Slc27a2 | -
XOLTRI24tc: 24 trihydroxy cholesterol transport | 7-alpha,24(s)-dihydroxycholesterol [endoplasmic reticulum] ⇌ 7-alpha,24(s)-dihydroxycholesterol [cytosol] | several | - | - | -
XOLTRI27tc: 27 trihydroxy cholesterol transport | 7-alpha,27-dihydroxycholesterol [endoplasmic reticulum] ⇌ 7-alpha,27-dihydroxycholesterol [cytosol] | several | - | - | -
r0826: Transport reaction | myo-inositol [cytosol] → myo-inositol [endoplasmic reticulum] | several | - | - | -
r0840: Free diffusion | alpha-d-ribose 5-phosphate [cytosol] ⇌ alpha-d-ribose 5-phosphate [endoplasmic reticulum] | several | - | - | -
r0842: Postulated transport reaction | udpglucose [cytosol] ⇌ udpglucose [endoplasmic reticulum] | several | - | - | -
r1010: Postulated transport reaction | n-[(r)-pantothenoyl]-l-cysteinate [cytosol] ⇌ n-[(r)-pantothenoyl]-l-cysteinate [mitochondrion] | several | - | - | -
3OXDHGLtr: Transport of 3-oxo-dihomo-gama-linolenoyl-coa, Endoplasmatic Reticulum | 3-oxo-dihomo-gama-linolenoyl-coa [cytosol] ⇌ 3-oxo-dihomo-gama-linolenoyl-coa [endoplasmic reticulum] | several | - | - | -
HEXDIAC: Transport of hexadecanediocacid, endoplasmic reticulum | hexadecanediocacid [cytosol] ⇌ hexadecanediocacid [endoplasmic reticulum] | several | - | - | -
HMR_9627: HMR 9627 | galactosyl glucosyl ceramide [endoplasmic reticulum] ⇌ galactosyl glucosyl ceramide [cytosol] | several | - | - | -
SSQ23EPXtrc: Transport of squalene 2,3-epoxide to the cytosol | s squalene 2 3 epoxide c30h50o [endoplasmic reticulum] ⇌ squalene 2,3-epoxide [cytosol] | several | - | - | -
BiGGRxn56 | atp c10h12n5o13p3 [cytosol] + h2o [cytosol] + calcium(2+) [endoplasmic reticulum] ⇌ H+ [cytosol] + phosphate [cytosol] + adp c10h12n5o10p2 [cytosol] + calcium [cytosol] | several | - | Atp2a2 or Atp2a1 or Atp2c1 or Atp2c2 | -
CAATPaser: Calcium ATPase, endoplasmic reticulum | atp c10h12n5o13p3 [cytosol] + h2o [cytosol] + 2 calcium [cytosol] → phosphate [cytosol] + adp c10h12n5o10p2 [cytosol] + H+ [endoplasmic reticulum] + 2 calcium(2+) [endoplasmic reticulum] | several | - | Atp2a3 | -
GDPFUCtr: GDPFuc ER transport via GMP antiport | gdp-l-fucose [cytosol] + gmp(3-) [endoplasmic reticulum] ⇌ gdp-l-fucose [endoplasmic reticulum] + gmp c10h12n5o8p [cytosol] | several | - | - | -
GMPtr: GMP transport (ER) | gmp c10h12n5o8p [cytosol] ⇌ gmp(3-) [endoplasmic reticulum] | several | - | - | -
HMR_6385: HMR 6385 | udpgalactose [cytosol] + ump c9h11n2o9p [endoplasmic reticulum] → ump c9h11n2o9p [cytosol] + udpgalactose [endoplasmic reticulum] | several | - | Slc35a2 | -
UDPGLCAter: UDPGlcA endoplasmic reticulum transport via UMP antiport | ump c9h11n2o9p [cytosol] + udp-d-glucuronate [endoplasmic reticulum] ⇌ udp-d-glucuronate [cytosol] + ump c9h11n2o9p [endoplasmic reticulum] | several | - | Slc35d1 | -
UGALNACter: UDP-GalNAc endoplasmic reticulum transport via CMP antiport | ump c9h11n2o9p [endoplasmic reticulum] + udp-n-acetyl-d-galactosamine [cytosol] ⇌ ump c9h11n2o9p [cytosol] + udp-n-acetyl-d-galactosamine(2-) [endoplasmic reticulum] | several | - | Slc35d1 | -
UMPtr: UMP transport (ER) | ump c9h11n2o9p [cytosol] ⇌ ump c9h11n2o9p [endoplasmic reticulum] | several | - | - | -
r0845: Drug/Metabolite Transporter (DMT) TCDB:2.A.7.12.7 | udp-n-acetyl-d-glucosamine [cytosol] + ump c9h11n2o9p [endoplasmic reticulum] → udp-n-acetyl-d-glucosamine [endoplasmic reticulum] + ump c9h11n2o9p [cytosol] | several | - | Slc35a3 | -